A KEGG organism pathway
Organism: Idiomarina loihiensis L2TR (Prokaryotes > Bacteria > other Gammaproteobacteria > Idiomarina)
Projected from a reference pathway through KEGG orthologs, so not all of it need apply to this organism.

[Genes]
rpoB (IL0345): DNA-directed RNA polymerase beta subunit [K03043; EC 2.7.7.6]
rpoC (IL0346): DNA-directed RNA polymerase beta' subunit [K03046; EC 2.7.7.6]
rpoA (IL1891): DNA-directed RNA polymerase alpha subunit [K03040; EC 2.7.7.6]
rpoZ (IL2381): DNA-directed RNA polymerase omega subunit [K03060; EC 2.7.7.6]

This pathway is RNA polymerase - Idiomarina loihiensis L2TR.
KEGG pathway ilo03020
Class: Genetic Information Processing > Transcription
